One subsystem of mbry_add_c0_from_modelseed (xinlia/BuildGEM), a genome-scale metabolic model of Methylocystis bryophila: 5 reactions and 1 gene.
The model file names no subsystems; reactions are grouped by the subsystem or pathway that their identifiers have in BiGG, VMH, KEGG or MetaCyc, so a group may be only a fragment of its pathway.

1. RXN-5341, EC 3.2.1.21
   Linamarin + H2O => Acetone cyanhydrin + beta-D-Glucose  (cytosol)
   Genes: B1812_15755

2. RXN-9674, EC 3.2.1.21
   Lotaustralin + H2O => (2R)-2-Hydroxy-2-methylbutanenitrile + beta-D-Glucose  (cytosol)
   Genes: B1812_15755

3. RXN-9588, EC 3.2.1.-
   Dhurrin + H2O => (S)-4-Hydroxymandelonitrile + beta-D-Glucose  (cytosol)
   Genes: B1812_15755

4. (R)-Prunasin beta-D-glucohydrolase, EC 3.2.1.118
   (R)-Prunasin + H2O => D-Glucose + Mandelonitrile  (cytosol)
   Genes: B1812_15755

5. amygdalin beta-glucosidase, EC 3.2.1.117
   D-Glucose + (R)-Prunasin => (R)-Amygdalin + H2O  (cytosol)
   Genes: B1812_15755

Subsystem: Cyanoamino acid metabolism